AGORA2 Escherichia coli O26 H11 str CVM10026: Tetrahydrobiopterin metabolism
Organism: Escherichia coli O26 H11 str CVM10026
3 reactions and 2 genes.

reaction | equation | compartment | EC | gene rule | PMID
6, 7-Dihydropteridine Reductase | 6,7-dihydrobiopterin + proton + Nicotinamide adenine dinucleotide - reduced → Nicotinamide adenine dinucleotide + 5,6,7,8-tetrahydrobiopterin | cytosol | 1.5.1.34 | BC59_RS19630 | -
GTP Cyclohydrolase I | GTP + Water → 7,8-dihydroneopterin 3-triphosphate(4-) + Formate + proton | cytosol | 3.5.4.16 | 1165951.3.1275_1.peg | -
NADPH:6, 7-Dihydropteridine Oxidoreductase Ec:1.5.1.34 | 6,7-dihydrobiopterin + proton + Nicotinamide adenine dinucleotide phosphate - reduced → Nicotinamide adenine dinucleotide phosphate + 5,6,7,8-tetrahydrobiopterin | cytosol | - | BC59_RS19630 | -

Genes: BC59_RS19630, 1165951.3.1275_1.peg